Organism: Mus musculus
Category: Metabolite Pathway / Metabolic

Description
A triglyceride (TG, triacylglycerol, TAG, or triacylglyceride) is an ester derived from glycerol and three fatty acids. Triglycerides are the main constituents of body fat in humans and other animals, as well as vegetable fat. They are also present in the blood to enable the bidirectional transference of adipose fat and blood glucose from the liver, and are a major component of human skin oils. (Wikipedia) De novo biosynthesis of triglycerides is also known as the phosphatidic acid pathway, and it is mainly associated with the liver and adipose tissue. All membrane-localized enzymes are coloured dark green in the image. First, dihydroxyacetone phosphate (or glycerone phosphate) from glycolysis is used by the cytosolic enzyme glycerol-3-phosphate dehydrogenase [NAD(+)] to synthesize sn-glycerol 3-phosphate. Second, the mitochondrial outer membrane enzyme glycerol-3-phosphate acyltransferase esterifies an acyl-group to the sn-1 position of sn-glycerol 3-phosphate to form 1-acyl-sn-glycerol 3-phosphate (lysophosphatidic acid or LPA). The next three steps are localized to the endoplasmic reticulum membrane. The enzyme 1-acyl-sn-glycerol-3-phosphate acyltransferase converts LPA into phosphatidic acid (1,2-diacyl-sn-glycerol 3-phosphate) by esterifying an acyl-group to the sn-2 position of the glycerol backbone. Next, magnesium-dependent phosphatidate phosphatase catalyzes the conversion of phosphatidic acid into diacylglycerol. Last, the enzyme diacylglycerol O-acyltransferase synthesizes triacylglycerol from diacylglycerol and a fatty acyl-CoA.

Reactions among these elements
1. Dihydroxyacetone phosphate + NADH => Glycerol 3-phosphate + NAD; catalyst: Glycerol-3-phosphate dehydrogenase [NAD(+)], cytoplasmic (Gpd1)
2. Isononadecanoyl-CoA + Glycerol 3-phosphate => Coenzyme A + LysoPA(i-19:0/0:0); catalyst: Glycerol-3-phosphate acyltransferase (Gpam), glycerol-3-phosphate acyltransferase
3. LysoPA(i-19:0/0:0) + Heneicosanoyl-CoA => Coenzyme A + PA(i-19:0/21:0); catalyst: 1-Acyl-sn-glycerol-3-phosphate acyltransferase
4. PA(i-19:0/21:0) + Water => DG(i-19:0/21:0/0:0) + Phosphate; catalyst: Phosphatidate phosphatase

Proteins
Glycerol-3-phosphate dehydrogenase [NAD(+)], cytoplasmic (Gpd1, P13707)

Metabolites
Coenzyme A; DG(i-19:0/21:0/0:0); Dihydroxyacetone phosphate; Glycerol 3-phosphate; Heneicosanoyl-CoA; Hydrogen Ion; Isononadecanoyl-CoA; LysoPA(i-19:0/0:0); NAD; NADH; PA(i-19:0/21:0); Phosphate; TG(i-19:0/21:0/16:0); Water

References
PMID 3027100, PMID 3755721, PMID 3015943, PMID 1721057, PMID 16682971, PMID 16141072, PMID 9299423, PMID 14656967, PMID 15367102, PMID 11792863, PMID 11138012, PMID 9789033

Pathway: De Novo Triacylglycerol Biosynthesis TG(i-19:0/21:0/16:0) (SMP0147332)